A KEGG organism pathway
Organism: Mycobacterium avium 104 (Prokaryotes > Bacteria > Actinomycetota > Mycobacterium)
Derived from the reference map by orthology, which does not show that the pathway is active here.

[Reaction sequence 1]
Step 1: beta-D-Glucose 6-phosphate => D-Glucono-1,5-lactone 6-phosphate. beta-D-Glucose 6-phosphate + NADP+ <=> D-Glucono-1,5-lactone 6-phosphate + NADPH + H+ (R02736, EC 1.1.1.363, 1.1.1.49). Catalysed by glucose-6-phosphate 1-dehydrogenase: zwf (MAV_1252), zwf (MAV_2733), zwf (MAV_3329). Alternatively: beta-D-Glucose 6-phosphate + NAD+ <=> D-Glucono-1,5-lactone 6-phosphate + NADH + H+ (R10907, EC 1.1.1.363). Catalysed by glucose-6-phosphate 1-dehydrogenase: zwf.
Step 2: D-Glucono-1,5-lactone 6-phosphate => 6-Phospho-D-gluconate. D-Glucono-1,5-lactone 6-phosphate + H2O <=> 6-Phospho-D-gluconate (R02035, EC 3.1.1.31). Catalysed by 6-phosphogluconolactonase: pgl (MAV_3331).
Step 3: 6-Phospho-D-gluconate => D-Ribulose 5-phosphate. 6-Phospho-D-gluconate + NADP+ <=> D-Ribulose 5-phosphate + CO2 + NADPH + H+ (R01528, EC 1.1.1.44). Catalysed by 6-phosphogluconate dehydrogenase: gnd (MAV_1253), gnd (MAV_2871). Alternatively: 6-Phospho-D-gluconate + NAD+ <=> D-Ribulose 5-phosphate + CO2 + NADH + H+ (R10221, EC 1.1.1.343). Catalysed by 6-phosphogluconate dehydrogenase: gnd.
Step 4: D-Ribulose 5-phosphate <=> D-Xylulose 5-phosphate (R01529, EC 5.1.3.1). Catalysed by ribulose-phosphate 3-epimerase: rpe (MAV_3370).
Step 5: From the product of step 3: D-Ribulose 5-phosphate <=> D-Ribose 5-phosphate. D-Ribose 5-phosphate <=> D-Ribulose 5-phosphate (R01056, EC 5.3.1.6). Catalysed by ribose 5-phosphate isomerase B: MAV_1707.
Step 6: D-Ribose 5-phosphate + D-Xylulose 5-phosphate <=> Sedoheptulose 7-phosphate + D-Glyceraldehyde 3-phosphate. Sedoheptulose 7-phosphate + D-Glyceraldehyde 3-phosphate <=> D-Ribose 5-phosphate + D-Xylulose 5-phosphate (R01641, EC 2.2.1.1). Catalysed by transketolase: tkt (MAV_3327).
Step 7: Sedoheptulose 7-phosphate + D-Glyceraldehyde 3-phosphate <=> D-Erythrose 4-phosphate + D-Fructose 6-phosphate (R08575, EC 2.2.1.2). Catalysed by transaldolase: tal (MAV_3328).
Step 8: D-Erythrose 4-phosphate + D-Xylulose 5-phosphate <=> D-Fructose 6-phosphate + D-Glyceraldehyde 3-phosphate. D-Fructose 6-phosphate + D-Glyceraldehyde 3-phosphate <=> D-Erythrose 4-phosphate + D-Xylulose 5-phosphate (R01067, EC 2.2.1.1). Catalysed by transketolase: tkt.
Step 9: D-Fructose 6-phosphate <=> alpha-D-Glucose 6-phosphate. alpha-D-Glucose 6-phosphate <=> D-Fructose 6-phosphate (R13199, EC 5.3.1.9). Catalysed by glucose-6-phosphate isomerase: pgi (MAV_1068).
Step 10: alpha-D-Glucose 6-phosphate <=> beta-D-Glucose 6-phosphate (R02739, EC 5.3.1.9). Catalysed by glucose-6-phosphate isomerase: pgi.

[Reaction sequence 2]
Step 1: alpha-D-Glucose => alpha-D-Glucose 6-phosphate. ATP + alpha-D-Glucose <=> ADP + alpha-D-Glucose 6-phosphate (R01786, EC 2.7.1.2). Catalysed by glucokinase: MAV_4510. Alternatively: Polyphosphate + alpha-D-Glucose <=> Polyphosphate + alpha-D-Glucose 6-phosphate (R02189, EC 2.7.1.63). Catalysed by polyphosphate glucokinase: MAV_3594.
Step 2: alpha-D-Glucose 6-phosphate <=> D-Fructose 6-phosphate. Reaction R13199 (pgi), as in step 9 of reaction sequence 1.
Step 3: D-Fructose 6-phosphate => D-Fructose 1,6-bisphosphate. ATP + D-Fructose 6-phosphate <=> ADP + D-Fructose 1,6-bisphosphate (R00756, EC 2.7.1.11). Catalysed by ATP-dependent phosphofructokinase / diphosphate-dependent phosphofructokinase: MAV_3858.
Step 4: D-Fructose 1,6-bisphosphate <=> Glycerone phosphate + D-Glyceraldehyde 3-phosphate (R01068, EC 4.1.2.13). Catalysed by fructose-bisphosphate aldolase, class I: MAV_5271.
Step 5: Glycerone phosphate <=> D-Glyceraldehyde 3-phosphate. D-Glyceraldehyde 3-phosphate <=> Glycerone phosphate (R01015, EC 5.3.1.1). Catalysed by triosephosphate isomerase (TIM): tpiA (MAV_3339).
Step 6: D-Glyceraldehyde 3-phosphate <=> 3-Phospho-D-glyceroyl phosphate. D-Glyceraldehyde 3-phosphate + Orthophosphate + NAD+ <=> 3-Phospho-D-glyceroyl phosphate + NADH + H+ (R01061, EC 1.2.1.12). Catalysed by glyceraldehyde 3-phosphate dehydrogenase (phosphorylating): gap (MAV_3341).
Step 7: 3-Phospho-D-glyceroyl phosphate <=> 3-Phospho-D-glycerate. ATP + 3-Phospho-D-glycerate <=> ADP + 3-Phospho-D-glyceroyl phosphate (R01512, EC 2.7.2.3). Catalysed by phosphoglycerate kinase: pgk (MAV_3340).
Step 8: 3-Phospho-D-glycerate <=> 2-Phospho-D-glycerate. 2-Phospho-D-glycerate <=> 3-Phospho-D-glycerate (R01518, EC 5.4.2.11). Catalysed by 2,3-bisphosphoglycerate-dependent phosphoglycerate mutase: MAV_4662.
Step 9: 2-Phospho-D-glycerate <=> Phosphoenolpyruvate. 2-Phospho-D-glycerate <=> Phosphoenolpyruvate + H2O (R00658, EC 4.2.1.11). Catalysed by enolase 1/2/3: eno (MAV_1164), MAV_3957.
Step 10: Phosphoenolpyruvate => Pyruvate. ATP + Pyruvate <=> ADP + Phosphoenolpyruvate (R00200, EC 2.7.1.40). Catalysed by pyruvate kinase: pyk (MAV_3170).

[Reaction sequence 3 (genes listed for only part of it)]
Step 1: Acetyl-CoA + Oxaloacetate <=> Citrate. Citrate + CoA <=> Acetyl-CoA + H2O + Oxaloacetate (R00351, EC 2.3.3.1, 2.3.3.5). Catalysed by citrate synthase: MAV_1016; 2-methylcitrate synthase: MAV_0344.
Step 2: Citrate => Isocitrate. Citrate <=> cis-Aconitate + H2O (R01325, EC 4.2.1.3). Catalysed by aconitate hydratase A / 2-methylisocitrate dehydratase: acnA (MAV_3303). Then: Isocitrate <=> cis-Aconitate + H2O (R01900, EC 4.2.1.3). Catalysed by aconitate hydratase A / 2-methylisocitrate dehydratase: acnA. Alternatively: Citrate <=> Isocitrate (R01324, EC 4.2.1.3). Catalysed by aconitate hydratase A / 2-methylisocitrate dehydratase: acnA.
Step 3: Isocitrate => 2-Oxoglutarate. Isocitrate + NADP+ <=> Oxalosuccinate + NADPH + H+ (R01899, EC 1.1.1.42). Catalysed by isocitrate dehydrogenase: MAV_4311, MAV_4313, MAV_5105. Then: Oxalosuccinate <=> 2-Oxoglutarate + CO2 (R00268, EC 1.1.1.42). Catalysed by isocitrate dehydrogenase: MAV_4311, MAV_4313, MAV_5105. Alternatively: Isocitrate + NADP+ <=> 2-Oxoglutarate + CO2 + NADPH + H+ (R00267, EC 1.1.1.42). Catalysed by isocitrate dehydrogenase: MAV_4311, MAV_4313, MAV_5105.
Step 4: 2-Oxoglutarate + Enzyme N6-(lipoyl)lysine => [Dihydrolipoyllysine-residue succinyltransferase] S-succinyldihydrolipoyllysine. Reaction R00621 then R03316 or R01700. No gene is listed for this step.
Step 5: [Dihydrolipoyllysine-residue succinyltransferase] S-succinyldihydrolipoyllysine => Succinyl-CoA + Enzyme N6-(dihydrolipoyl)lysine. Reaction R02570. No gene is listed for this step.
Step 6: Enzyme N6-(dihydrolipoyl)lysine => Enzyme N6-(lipoyl)lysine. Enzyme N6-(dihydrolipoyl)lysine + NAD+ <=> Enzyme N6-(lipoyl)lysine + NADH + H+ (R07618, EC 1.8.1.4). Catalysed by dihydrolipoyl dehydrogenase: lpdA (MAV_4687).
- Alternative to steps 4-5: 2-Oxoglutarate <=> Succinyl-CoA. 2 Reduced ferredoxin + Succinyl-CoA + CO2 + 2 H+ <=> 2 Oxidized ferredoxin + 2-Oxoglutarate + CoA (R01197, EC 1.2.7.11, 1.2.7.3). Catalysed by 2-oxoglutarate/2-oxoacid ferredoxin oxidoreductase subunit alpha: MAV_1717; 2-oxoglutarate/2-oxoacid ferredoxin oxidoreductase subunit beta: orB (MAV_1718).
Step 7: Succinyl-CoA <=> Succinate. ATP + Succinate + CoA <=> ADP + Orthophosphate + Succinyl-CoA (R00405, EC 6.2.1.5). Catalysed by succinyl-CoA synthetase alpha subunit: MAV_1075; succinyl-CoA synthetase beta subunit: MAV_1074.
Step 8: Succinate <=> Fumarate. Quinone + Succinate <=> Hydroquinone + Fumarate (R02164, EC 1.3.5.1). Catalysed by succinate dehydrogenase flavoprotein subunit: sdhA (MAV_4299), MAV_4909; succinate dehydrogenase iron-sulfur subunit: MAV_4300, MAV_4910; succinate dehydrogenase cytochrome b subunit: sdhC (MAV_4297); succinate dehydrogenase membrane anchor subunit: MAV_4298.
Step 9: Fumarate <=> (S)-Malate. (S)-Malate <=> Fumarate + H2O (R01082, EC 4.2.1.2). Catalysed by fumarate hydratase, class II: fumC (MAV_1221).
Step 10: (S)-Malate => Oxaloacetate. (S)-Malate + NAD+ <=> Oxaloacetate + NADH + H+ (R00342, EC 1.1.1.37). Catalysed by malate dehydrogenase: MAV_1380. Alternatively: (S)-Malate + Quinone <=> Oxaloacetate + Hydroquinone (R00361, EC 1.1.5.4). Catalysed by malate dehydrogenase (quinone): mqo (MAV_3708).

[Reaction sequence 4 (genes listed for only part of it)]
Step 1: Oxaloacetate + Propanoyl-CoA <=> 2-Methylcitrate. 2-Methylcitrate + CoA <=> Propanoyl-CoA + Oxaloacetate + H2O (R00931, EC 2.3.3.5). Catalysed by 2-methylcitrate synthase: MAV_0344.
Step 2: 2-Methylcitrate => 2-Methyl-trans-aconitate. Reaction R11263. No gene is listed for this step.
Step 3: 2-Methyl-trans-aconitate => (Z)-But-2-ene-1,2,3-tricarboxylate. Reaction R11264. No gene is listed for this step.
- Alternative to steps 2-3: 2-Methylcitrate => (Z)-But-2-ene-1,2,3-tricarboxylate. 2-Methylcitrate <=> (Z)-But-2-ene-1,2,3-tricarboxylate + H2O (R04424, EC 4.2.1.79). Catalysed by 2-methylcitrate dehydratase: MAV_0346.
Step 4: (Z)-But-2-ene-1,2,3-tricarboxylate <=> (2S,3R)-3-Hydroxybutane-1,2,3-tricarboxylate. (2S,3R)-3-Hydroxybutane-1,2,3-tricarboxylate <=> (Z)-But-2-ene-1,2,3-tricarboxylate + H2O (R04425, EC 4.2.1.99). Catalysed by aconitate hydratase A / 2-methylisocitrate dehydratase: acnA.
Step 5: (2S,3R)-3-Hydroxybutane-1,2,3-tricarboxylate <=> Succinate. (2S,3R)-3-Hydroxybutane-1,2,3-tricarboxylate <=> Pyruvate + Succinate (R00409, EC 4.1.3.30). Catalysed by isocitrate/methylisocitrate lyase: aceA (MAV_2781), aceA (MAV_4682); methylisocitrate lyase: prpB (MAV_0345).
Step 6: Succinate <=> Fumarate. Reaction R02164 (sdhA, MAV_4909, MAV_4300, MAV_4910, sdhC, MAV_4298), as in step 8 of reaction sequence 3.
Step 7: Fumarate <=> (S)-Malate. Reaction R01082 (fumC), as in step 9 of reaction sequence 3.
Step 8: (S)-Malate => Oxaloacetate. Reaction R00342 (MAV_1380), as in step 10 of reaction sequence 3. Alternatively: Reaction R00361 (mqo), as in step 10 of reaction sequence 3.

[Reaction sequence 5]
Step 1: Acetyl-CoA + Oxaloacetate <=> Citrate. Reaction R00351 (MAV_1016, MAV_0344), as in step 1 of reaction sequence 3.
Step 2: Citrate => cis-Aconitate. Reaction R01325 (acnA), as in step 2 of reaction sequence 3.
Step 3: cis-Aconitate => Isocitrate. Reaction R01900 (acnA), as in step 2 of reaction sequence 3.
Step 4: Isocitrate => Glyoxylate. Isocitrate <=> Succinate + Glyoxylate (R00479, EC 4.1.3.1). Catalysed by isocitrate/methylisocitrate lyase: aceA.
Step 5: Acetyl-CoA + Glyoxylate <=> (S)-Malate. (S)-Malate + CoA <=> Acetyl-CoA + H2O + Glyoxylate (R00472, EC 2.3.3.9). Catalysed by malate synthase: glcB (MAV_2880).
Step 6: (S)-Malate <=> Oxaloacetate. Reaction R00342 (MAV_1380), as in step 10 of reaction sequence 3.

[Reaction sequence 6]
Step 1: Glycine + Lipoylprotein <=> [Protein]-S8-aminomethyldihydrolipoyllysine + CO2 (R03425, EC 1.4.4.2). Catalysed by glycine cleavage system P protein (glycine dehydrogenase): gcvP (MAV_2884).
Step 2: [Protein]-S8-aminomethyldihydrolipoyllysine + Tetrahydrofolate <=> Dihydrolipoylprotein + 5,10-Methylenetetrahydrofolate + Ammonia (R04125, EC 2.1.2.10). Catalysed by glycine cleavage system T protein (aminomethyltransferase): gcvT (MAV_2280).
Step 3: Dihydrolipoylprotein => Lipoylprotein. Dihydrolipoylprotein + NAD+ <=> Lipoylprotein + NADH + H+ (R03815, EC 1.8.1.4). Catalysed by dihydrolipoyl dehydrogenase: lpdA.
Step 4: From the substrate of step 2: Glycine + Tetrahydrofolate => Ammonia + 5,10-Methylenetetrahydrofolate. Glycine + Tetrahydrofolate + NAD+ <=> 5,10-Methylenetetrahydrofolate + Ammonia + CO2 + NADH + H+ (R01221, EC 1.4.1.27). Catalysed by glycine cleavage system P protein (glycine dehydrogenase): gcvP; dihydrolipoyl dehydrogenase: lpdA; glycine cleavage system T protein (aminomethyltransferase): gcvT; glycine cleavage system H protein: gcvH (MAV_2889).

[Reaction sequence 7]
Step 1: 3-Phospho-D-glycerate => 3-Phosphonooxypyruvate. 3-Phospho-D-glycerate + NAD+ <=> 3-Phosphonooxypyruvate + NADH + H+ (R01513, EC 1.1.1.95). Catalysed by D-3-phosphoglycerate dehydrogenase / 2-oxoglutarate reductase: serA (MAV_3847), MAV_4438.
Step 2: 3-Phosphonooxypyruvate => O-Phospho-L-serine. O-Phospho-L-serine + 2-Oxoglutarate <=> 3-Phosphonooxypyruvate + L-Glutamate (R04173, EC 2.6.1.52). Catalysed by phosphoserine aminotransferase: MAV_1012.
Step 3: O-Phospho-L-serine => L-Serine. O-Phospho-L-serine + H2O <=> L-Serine + Orthophosphate (R00582, EC 3.1.3.3). Catalysed by phosphoserine phosphatase: serB (MAV_3907).

[Reaction sequence 8]
Step 1: Propanoyl-CoA => (S)-Methylmalonyl-CoA. ATP + Propanoyl-CoA + HCO3- <=> ADP + Orthophosphate + (S)-Methylmalonyl-CoA (R01859, EC 6.4.1.3). Catalysed by acetyl-CoA/propionyl-CoA/long-chain acyl-CoA carboxylase, biotin carboxylase, biotin carboxyl carrier protein: MAV_4255; acetyl-CoA/propionyl-CoA carboxylase carboxyl transferase subunit: MAV_2190; propionyl-CoA/long-chain acyl-CoA carboxylase carboxyl transferase subunit: MAV_4250; acyl-CoA carboxylase epsilon subunit: MAV_4251.
Step 2: (S)-Methylmalonyl-CoA => (R)-Methylmalonyl-CoA. (R)-Methylmalonyl-CoA <=> (S)-Methylmalonyl-CoA (R02765, EC 5.1.99.1). Catalysed by methylmalonyl-CoA/ethylmalonyl-CoA epimerase: mce (MAV_1543).
Step 3: (R)-Methylmalonyl-CoA <=> Succinyl-CoA (R00833, EC 5.4.99.2). Catalysed by methylmalonyl-CoA mutase: MAV_3277, mutA (MAV_3278); methylmalonyl-CoA mutase, N-terminal domain: MAV_0856; methylmalonyl-CoA mutase, C-terminal domain: MAV_0857.

[Reaction sequence 9]
Step 1: L-Serine => O-Acetyl-L-serine. L-Serine + Acetyl-CoA <=> O-Acetyl-L-serine + CoA (R00586, EC 2.3.1.30). Catalysed by serine O-acetyltransferase: cysE (MAV_2051).
Step 2: O-Acetyl-L-serine + Hydrogen sulfide => L-Cysteine. O-Acetyl-L-serine + Hydrogen sulfide <=> L-Cysteine + Acetate (R00897, EC 2.5.1.47). Catalysed by cysteine synthase: MAV_0444, cysK (MAV_2052).

[Reaction sequence 10]
Step 1: Acetyl-CoA <=> Acetyl phosphate. Acetyl-CoA + Orthophosphate <=> CoA + Acetyl phosphate (R00230, EC 2.3.1.8). Catalysed by phosphate acetyltransferase: MAV_4760.
Step 2: Acetyl phosphate <=> Acetate. ATP + Acetate <=> ADP + Acetyl phosphate (R00315, EC 2.7.2.1). Catalysed by acetate kinase: ackA (MAV_4758).

[Reaction sequence 11 (genes listed for only part of it)]
Step 1: Acetyl-CoA <=> Pyruvate. 2 Reduced ferredoxin + Acetyl-CoA + CO2 + 2 H+ <=> 2 Oxidized ferredoxin + Pyruvate + CoA (R01196, EC 1.2.7.11). Catalysed by 2-oxoglutarate/2-oxoacid ferredoxin oxidoreductase subunit alpha: MAV_1717; 2-oxoglutarate/2-oxoacid ferredoxin oxidoreductase subunit beta: orB.
Step 2: Pyruvate => Phosphoenolpyruvate. ATP + Pyruvate + H2O <=> AMP + Phosphoenolpyruvate + Orthophosphate (R00199, EC 2.7.9.2). Catalysed by pyruvate, water dikinase: MAV_1955, MAV_5056, MAV_5062. Alternatively: ATP + Pyruvate + Orthophosphate <=> AMP + Phosphoenolpyruvate + Diphosphate (R00206, EC 2.7.9.1). Catalysed by pyruvate, orthophosphate dikinase: MAV_1259, MAV_1960, MAV_5059.
Step 3: Phosphoenolpyruvate => Oxaloacetate. Orthophosphate + Oxaloacetate <=> H2O + Phosphoenolpyruvate + CO2 (R00345, EC 4.1.1.31). Catalysed by phosphoenolpyruvate carboxylase: ppc (MAV_3336).
- Alternative to steps 2-3: Pyruvate => Oxaloacetate. ATP + Pyruvate + HCO3- <=> ADP + Orthophosphate + Oxaloacetate (R00344, EC 6.4.1.1). Catalysed by pyruvate carboxylase: pyc (MAV_0342).
Step 4: Oxaloacetate <=> (S)-Malate. Reaction R00342 (MAV_1380), as in step 10 of reaction sequence 3.
Step 5: (S)-Malate <=> Fumarate. Reaction R01082 (fumC), as in step 9 of reaction sequence 3.
Step 6: Fumarate <=> Succinate. Reaction R02164 (sdhA, MAV_4909, MAV_4300, MAV_4910, sdhC, MAV_4298), as in step 8 of reaction sequence 3.
Step 7: Succinate <=> Succinyl-CoA. Reaction R00405 (MAV_1075, MAV_1074), as in step 7 of reaction sequence 3.
Step 8: Succinyl-CoA <=> 2-Oxoglutarate. Reaction R01197 (MAV_1717, orB), as in the alternative to steps 4-5 of reaction sequence 3.
Step 9: 2-Oxoglutarate <=> Isocitrate. Reaction R00267 (MAV_4311, MAV_4313, MAV_5105), as in step 3 of reaction sequence 3.
Step 10: Isocitrate => cis-Aconitate. Reaction R01900 (acnA), as in step 2 of reaction sequence 3.
Step 11: cis-Aconitate => Citrate. Reaction R01325 (acnA), as in step 2 of reaction sequence 3.
Step 12: Citrate => (3S)-Citryl-CoA. Reaction R01322. No gene is listed for this step.
Step 13: (3S)-Citryl-CoA => Oxaloacetate + Acetyl-CoA. Reaction R00354. No gene is listed for this step.

[Reaction sequence 12 (genes listed for only part of it)]
Step 1: CO2 + D-Ribulose 1,5-bisphosphate => 3-Phospho-D-glycerate. Reaction R00024. No gene is listed for this step.
Step 2: 3-Phospho-D-glycerate <=> 3-Phospho-D-glyceroyl phosphate. Reaction R01512 (pgk), as in step 7 of reaction sequence 2.
Step 3: 3-Phospho-D-glyceroyl phosphate <=> D-Glyceraldehyde 3-phosphate. Reaction R01061 (gap), as in step 6 of reaction sequence 2.
Step 4: D-Glyceraldehyde 3-phosphate <=> Glycerone phosphate. Reaction R01015 (tpiA), as in step 5 of reaction sequence 2.
Step 5: D-Glyceraldehyde 3-phosphate + Glycerone phosphate <=> D-Fructose 1,6-bisphosphate. Reaction R01068 (MAV_5271), as in step 4 of reaction sequence 2.
Step 6: D-Fructose 1,6-bisphosphate => D-Fructose 6-phosphate. D-Fructose 1,6-bisphosphate + H2O <=> D-Fructose 6-phosphate + Orthophosphate (R00762, EC 3.1.3.11). Catalysed by fructose-1,6-bisphosphatase II: glpX (MAV_1222).
Step 7: D-Fructose 6-phosphate + D-Glyceraldehyde 3-phosphate <=> D-Erythrose 4-phosphate + D-Xylulose 5-phosphate. Reaction R01067 (tkt), as in step 8 of reaction sequence 1.
Step 8: D-Erythrose 4-phosphate + Glycerone phosphate => Sedoheptulose 1,7-bisphosphate. Sedoheptulose 1,7-bisphosphate <=> Glycerone phosphate + D-Erythrose 4-phosphate (R01829, EC 4.1.2.13). Catalysed by fructose-bisphosphate aldolase, class I: MAV_5271.
Step 9: From the product of step 7: D-Erythrose 4-phosphate + D-Fructose 6-phosphate <=> Sedoheptulose 7-phosphate + D-Glyceraldehyde 3-phosphate. Reaction R08575 (tal), as in step 7 of reaction sequence 1.
Step 10: From the product of step 8: Sedoheptulose 1,7-bisphosphate => Sedoheptulose 7-phosphate. Reaction R01845. No gene is listed for this step.
Step 11: Sedoheptulose 7-phosphate + D-Glyceraldehyde 3-phosphate <=> D-Ribose 5-phosphate + D-Xylulose 5-phosphate. Reaction R01641 (tkt), as in step 6 of reaction sequence 1.
Step 12: D-Ribose 5-phosphate <=> D-Ribulose 5-phosphate. Reaction R01056 (MAV_1707), as in step 5 of reaction sequence 1.
Step 13: From the product of step 11: D-Xylulose 5-phosphate <=> D-Ribulose 5-phosphate. Reaction R01529 (rpe), as in step 4 of reaction sequence 1.
Step 14: D-Ribulose 5-phosphate => D-Ribulose 1,5-bisphosphate. Reaction R01523. No gene is listed for this step.

[Further reactions]
- Acetyl-CoA => Malonyl-CoA. ATP + Acetyl-CoA + HCO3- <=> ADP + Orthophosphate + Malonyl-CoA (R00742, EC 6.4.1.2). Catalysed by acetyl-CoA carboxylase biotin carboxyl carrier protein: MAV_4169; acetyl-CoA/propionyl-CoA/long-chain acyl-CoA carboxylase, biotin carboxylase, biotin carboxyl carrier protein: MAV_4255; acetyl-CoA/propionyl-CoA carboxylase carboxyl transferase subunit: MAV_2190.
- 3-Hydroxypropionyl-CoA => Propenoyl-CoA. 3-Hydroxypropionyl-CoA <=> Propenoyl-CoA + H2O (R03045, EC 4.2.1.17). Catalysed by 3-hydroxyacyl-CoA dehydrogenase / enoyl-CoA hydratase / 3-hydroxybutyryl-CoA epimerase: MAV_0981, MAV_2701.
- 2-Methylfumaryl-CoA <=> 3-Methylfumaryl-CoA (R09283, EC 5.4.1.3). Catalysed by 2-methylfumaryl-CoA isomerase: MAV_1574.
- Crotonoyl-CoA <=> (S)-3-Hydroxybutanoyl-CoA. (S)-3-Hydroxybutanoyl-CoA <=> Crotonoyl-CoA + H2O (R03026, EC 4.2.1.17). Catalysed by 3-hydroxyacyl-CoA dehydrogenase / enoyl-CoA hydratase / 3-hydroxybutyryl-CoA epimerase: MAV_0981, MAV_2701.
- (S)-3-Hydroxybutanoyl-CoA <=> Acetoacetyl-CoA. (S)-3-Hydroxybutanoyl-CoA + NAD+ <=> Acetoacetyl-CoA + NADH + H+ (R01975, EC 1.1.1.35). Catalysed by 3-hydroxyacyl-CoA dehydrogenase / enoyl-CoA hydratase / 3-hydroxybutyryl-CoA epimerase: MAV_0981, MAV_2701.
- Acetoacetyl-CoA <=> Acetyl-CoA. 2 Acetyl-CoA <=> CoA + Acetoacetyl-CoA (R00238, EC 2.3.1.16, 2.3.1.9). Catalysed by acetyl-CoA C-acetyltransferase: MAV_0604, MAV_0615, MAV_0636, MAV_0980, MAV_1076, MAV_1198, MAV_1544, MAV_1573, MAV_1596, MAV_1817, MAV_1842, MAV_1863, MAV_2127, MAV_2557, MAV_2584, MAV_2702, MAV_2851, MAV_4915, MAV_5069, MAV_5079, MAV_5081.
- (2S)-Ethylmalonyl-CoA <=> (2R)-Ethylmalonyl-CoA (R09979, EC 5.1.99.1). Catalysed by methylmalonyl-CoA/ethylmalonyl-CoA epimerase: mce.
- Hydrogen peroxide => Oxygen. 2 Hydrogen peroxide <=> Oxygen + 2 H2O (R00009, EC 1.11.1.6). Catalysed by catalase: MAV_3520, katE (MAV_4069), katA (MAV_4926), katA (MAV_4927).
- Glycine => L-Serine. 5,10-Methylenetetrahydrofolate + Glycine + H2O <=> Tetrahydrofolate + L-Serine (R00945, EC 2.1.2.1). Catalysed by glycine hydroxymethyltransferase: glyA (MAV_1215).
- (S)-Malate <=> Pyruvate. (S)-Malate + NAD+ <=> Pyruvate + CO2 + NADH + H+ (R00214, EC 1.1.1.38). Catalysed by malate dehydrogenase (oxaloacetate-decarboxylating): MAV_1381.
- 5,10-Methylenetetrahydromethanopterin => 5-Methyl-5,6,7,8-tetrahydromethanopterin. 5,10-Methylenetetrahydromethanopterin + Reduced coenzyme F420 <=> 5-Methyl-5,6,7,8-tetrahydromethanopterin + Coenzyme F420 (R04464, EC 1.5.98.2). Catalysed by 5,10-methylenetetrahydromethanopterin reductase: MAV_1930, MAV_5061.
- Acetate => Acetyl-CoA. ATP + Acetate + CoA <=> AMP + Diphosphate + Acetyl-CoA (R00235, EC 6.2.1.1). Catalysed by acetyl-CoA synthetase: acsA (MAV_0462).
- 10-Formyltetrahydrofolate => 5,10-Methenyltetrahydrofolate. 5,10-Methenyltetrahydrofolate + H2O <=> 10-Formyltetrahydrofolate + H+ (R01655, EC 3.5.4.9). Catalysed by methylenetetrahydrofolate dehydrogenase (NADP+) / methenyltetrahydrofolate cyclohydrolase: MAV_4323.
- 5,10-Methenyltetrahydrofolate => 5,10-Methylenetetrahydrofolate. 5,10-Methylenetetrahydrofolate + NADP+ <=> 5,10-Methenyltetrahydrofolate + NADPH (R01220, EC 1.5.1.5). Catalysed by methylenetetrahydrofolate dehydrogenase (NADP+) / methenyltetrahydrofolate cyclohydrolase: MAV_4323.
- Propanoyl-CoA => Propenoyl-CoA. Propanoyl-CoA + Oxygen <=> Propenoyl-CoA + Hydrogen peroxide (R12356, EC 1.3.3.6). Catalysed by acyl-CoA oxidase: MAV_2078.
- 3-Oxopropanoate => Acetyl-CoA. 3-Oxopropanoate + CoA + NAD+ <=> Acetyl-CoA + CO2 + NADH + H+ (R00705, EC 1.2.1.18, 1.2.1.27). Catalysed by malonate-semialdehyde dehydrogenase (acetylating) / methylmalonate-semialdehyde dehydrogenase: mmsA (MAV_2521), mmsA (MAV_4417).
- 3-Oxopropanoate => Acetyl-CoA. 3-Oxopropanoate + CoA + NADP+ <=> Acetyl-CoA + CO2 + NADPH + H+ (R00706, EC 1.2.1.18). Catalysed by malonate-semialdehyde dehydrogenase (acetylating) / methylmalonate-semialdehyde dehydrogenase: mmsA.
- D-Ribose 5-phosphate <=> 5-Phospho-alpha-D-ribose 1-diphosphate. ATP + D-Ribose 5-phosphate <=> AMP + 5-Phospho-alpha-D-ribose 1-diphosphate (R01049, EC 2.7.6.1). Catalysed by ribose-phosphate pyrophosphokinase: MAV_1156.
- Pyruvate => Acetyl-CoA. Pyruvate + CoA + NAD+ <=> Acetyl-CoA + CO2 + NADH + H+ (R00209, EC 1.2.1.104). Catalysed by pyruvate dehydrogenase E1 component: MAV_2196; dihydrolipoyl dehydrogenase: lpdA; pyruvate dehydrogenase E2 component (dihydrolipoyllysine-residue acetyltransferase): sucB (MAV_2273).
- Butanoyl-CoA => Crotonoyl-CoA. Butanoyl-CoA + FAD <=> FADH2 + Crotonoyl-CoA (R01175, EC 1.3.3.6). Catalysed by acyl-CoA oxidase: MAV_2078.
- (S)-3-Hydroxybutanoyl-CoA <=> Acetoacetyl-CoA. (S)-3-Hydroxybutanoyl-CoA + NADP+ <=> Acetoacetyl-CoA + NADPH + H+ (R01976, EC 1.1.1.157). Catalysed by 3-hydroxybutyryl-CoA dehydrogenase: MAV_4681.
- 2-Oxoglutarate => Succinyl-CoA. 2-Oxoglutarate + CoA + NAD+ <=> Succinyl-CoA + CO2 + NADH + H+ (R08549, EC 1.2.1.105). Catalysed by dihydrolipoyl dehydrogenase: lpdA.
- alpha-D-Glucose 6-phosphate <=> beta-D-Fructose 6-phosphate (R02740, EC 5.3.1.9). Catalysed by glucose-6-phosphate isomerase: pgi.
- L-Serine => Ammonia + Pyruvate. L-Serine <=> Pyruvate + Ammonia (R00220, EC 4.3.1.19). Catalysed by threonine dehydratase: ilvA (MAV_3217).
- Formate => CO2. Formate + NAD+ <=> H+ + CO2 + NADH (R00519, EC 1.17.1.9). Catalysed by formate dehydrogenase: MAV_4930; formate dehydrogenase major subunit: MAV_0421, MAV_0422; formate dehydrogenase iron-sulfur subunit: MAV_0423.
- D-Gluconic acid => 6-Phospho-D-gluconate. ATP + D-Gluconic acid <=> ADP + 6-Phospho-D-gluconate (R01737, EC 2.7.1.12). Catalysed by gluconokinase: aroK (MAV_2468).
- Formaldehyde => Formate. S-(Hydroxymethyl)glutathione + NAD+ <=> S-Formylglutathione + NADH + H+ (R06983, EC 1.1.1.284). Catalysed by S-(hydroxymethyl)glutathione dehydrogenase / alcohol dehydrogenase: MAV_0705.

Name of this pathway: Carbon metabolism - Mycobacterium avium 104
KEGG pathway mav01200
Class: Pathway map

[Modules complete in this genome]
- Serine biosynthesis, glycerate-3P => serine (M00020)
- Cysteine biosynthesis, serine => cysteine (M00021)
- Citrate cycle, first carbon oxidation, oxaloacetate => 2-oxoglutarate (M00010)
- Citrate cycle, second carbon oxidation, 2-oxoglutarate => oxaloacetate (M00011)
- Glyoxylate cycle (M00012)
- Glycolysis, core module involving three-carbon compounds (M00002)
- Pentose phosphate pathway (Pentose phosphate cycle) (M00004)
- PRPP biosynthesis, ribose-5P => PRPP (M00005)
- Pentose phosphate pathway, oxidative phase, glucose-6P => ribulose-5P (M00006)
- Glycolysis (Embden-Meyerhof pathway), glucose => pyruvate (M00001)
- Pentose phosphate pathway, non-oxidative phase, fructose-6P => ribose-5P (M00007)
- Citrate cycle (TCA cycle, Krebs cycle) (M00009)
- Propanoyl-CoA metabolism, propanoyl-CoA => succinyl-CoA (M00741)
- Glycine cleavage system (M00621)
- Phosphate acetyltransferase-acetate kinase pathway, acetyl-CoA => acetate (M00579)
- CAM (Crassulacean acid metabolism), dark (M00168)
- Pyruvate oxidation, pyruvate => acetyl-CoA (M00307)
- Methylcitrate cycle (M00982)
